One subsystem of 645127.4 (emmamglass/ProbioticsAndWomensHealth), a genome-scale metabolic model of Corynebacterium kroppenstedtii DSM 44385: 10 reactions and 12 genes.
The model file names no subsystems; reactions are grouped by the subsystem or pathway that their identifiers have in BiGG, VMH, KEGG or MetaCyc, so a group may be only a fragment of its pathway.
Identifiers like ckp:ckrop_1376 are KEGG genes, often of other species, which seem to stand in for this genome's matching genes.

- D-Allose 6-phosphate <-> Allulose 6-phosphate in the cytosol. D-Allose-6-Phosphate Aldose-Ketose-Isomerase (EC 5.3.1.-), encoded by ckp:ckrop_1376.
- D-Mannose1-phosphate <-> D-mannose-6-phosphate in the cytosol. D-Mannose 6-phosphate 1,6-phosphomutase (EC 5.4.2.8), encoded by ckp:ckrop_1389 or ckp:ckrop_1514.
- D-mannose-6-phosphate <-> 6-O-phosphonato-beta-D-fructofuranose in the cytosol. D-mannose-6-phosphate aldose-ketose-isomerase (EC 5.3.1.8), encoded by ckp:ckrop_1512.
- PPi + 6-O-phosphonato-beta-D-fructofuranose <-> Phosphate + H+ + 1,6-di-O-phosphonato-beta-D-fructofuranose in the cytosol. Diphosphate:Beta-D-Fructose-6-Phosphate 1-Phosphotransferase (EC 2.7.1.90), encoded by ckp:ckrop_1249.
- GTP + D-Mannose1-phosphate -> PPi + GDP-mannose in the cytosol. Mannose-1-Phosphate Guanylyltransferase (EC 2.7.7.13), encoded by ckp:ckrop_1518.
- D-Mannitol + Protein N-pros-phosphohistidine <-> 1-O-phosphonato-D-mannitol + Protein histidine in the cytosol. Protein-N(pai)-phosphohistidine:sugar N(pai)-phosphotransferase (EC 2.7.1.69), encoded by dat:HRM2_08670.
- D-Fructose + Protein N-pros-phosphohistidine <-> D-fructose-1-phosphate + Protein histidine in the cytosol. Protein-N(pai)-phosphohistidine:sugar N(pai)-phosphotransferase (EC 2.7.1.69), encoded by ckp:ckrop_0165 or ckp:ckrop_1092.
- D-fructose-1-phosphate <-> Glycerone-phosphate + D-Glyceraldehyde in the cytosol. D-Fructose 1-phosphate D-glyceraldehyde-3-phosphate-lyase (EC 4.1.2.13), encoded by ckp:ckrop_0778.
- ATP + D-fructose-1-phosphate <-> ADP + H+ + D-fructose-1,6-bisphosphate in the cytosol. Fructose-1-Phosphate Kinase (EC 2.7.1.56), encoded by ckp:ckrop_1091.
- Levan + H2O <-> D-Fructose in the cytosol. beta-D-Fructan fructohydrolase (EC 3.2.1.80), encoded by marf:CJ739_2575.

Subsystem: Fructose and mannose metabolism